Butanoate metabolism in Saccharomyces cerevisiae S288C
Subsystem of Model Exported from COBRA Toolbox (hongzhonglu/yeast_GEM_multi_omics_analysis), a genome-scale metabolic model of Saccharomyces cerevisiae S288C. It holds 4 reactions and 5 genes.

- (R,R)-2,3-butanediol + NAD ⇌ (R)-acetoin + H+ + NADH in the cytoplasm. (R,R)-butanediol dehydrogenase, encoded by BDH1 [YAL060W].
- 2 acetaldehyde → (R)-acetoin in the cytoplasm. acetaldehyde condensation, encoded by PDC6 [YGR087C] or PDC1 [YLR044C] or PDC5 [YLR134W].
- ATP + CoA + acetoacetate → acetoacetyl-CoA + AMP + diphosphate in the cytoplasm. Acetoacetate:CoA ligase (AMP-forming), no gene assigned.
- NAD + meso-2,3-butanediol ⇌ H+ + NADH + acetoin in the cytoplasm. meso-2,3-butanediol dehydrogenase, encoded by BDH2 [YAL061W] or BDH1 [YAL060W]. New rxns from databases curation (PR #304)